AGORA2 Enterococcus faecalis SF21520: Vitamin B2 metabolism
Organism: Enterococcus faecalis SF21520
6 reactions and 7 genes.

1. Ferroxidase, EC 1.16.3.1
   4 Fe2+ + 4 H+ + O2 → 4 Fe3+ + 2 H2O  (cytosol)
   Genes: WQ3_RS07430 or WQ3_RS19485

2. GTP diphosphokinase, EC 2.7.6.5
   ATP + GTP → AMP + Guanosine 3-diphosphate 5-triphosphate + H+  (cytosol)
   Genes: WQ3_RS14050 or WQ3_RS16390

3. 5-Nucleotidase (dTMP), EC 3.1.3.35, 3.1.3.5, 3.1.3.89
   H2O + NMN → phosphate + N-Ribosylnicotinamide  (cytosol)
   Genes: WQ3_RS04435

4. pyrimidine phosphatase, EC 3.1.3.-
   5-Amino-6-(5-phosphoribitylamino)uracil + H2O → 4-(1-D-Ribitylamino)-5-aminouracil + phosphate  (cytosol)
   Genes: 1169313.3.1003.peg

5. Riboflavin Kinase, EC 2.7.1.26
   ATP + Riboflavin → ADP + FMN + H+  (cytosol)
   Genes: 1169313.3.1249_17_19.peg

6. FMN Adenylyltransferase, EC 2.7.7.2
   ATP + FMN + H+ → FAD + Diphosphate  (cytosol)
   Genes: 1169313.3.1249_17_19.peg